AGORA2 Escherichia coli DEC13E: Cell wall biosynthesis
Organism: Escherichia coli DEC13E
39 reactions and 37 genes.

- CMP + 2 H+ + Plasmenylethanolamine <-> 1-Alkenyl-2-acylglycerol + CDP-ethanolamine(1-) in the cytosol. R07384, encoded by BD77_RS21990 or WP_000964126.1.
- Ethanolamine -> Acetaldehyde + Ammonium in the cytosol. Ethanolamine ammonia-lyase (EC 4.3.1.7), encoded by (BD77_RS09720 or WP_000769961.1) or (BD77_RS09725 or WP_000372367.1) or (WP_000423729.1 or BD77_RS16310).
- Ethanolamine + phosphate -> (2-Aminoethyl)phosphonate + Hydrogen peroxide in the cytosol. Ethanolamine phosphorylase (EC 4.99.1.-), encoded by BD77_RS05165.
- Acetyl-CoA + D-Glucosamine 1-phosphate -> N-Acetyl-D-glucosamine 1-phosphate + CoA + H+ in the cytosol. glucosamine-1-phosphate N-acetyltransferase (EC 2.3.1.157), encoded by 868200.3.4177_5_4.peg.
- ATP + Ammonium + Undecaprenyl-diphospho-N-acetylmuramoyl-(N-acetylglucosamine)-L-alanyl-D-glutamyl-L-lysyl-D-alanyl-D-alanine -> ADP + H+ + phosphate + Undecaprenyl-diphospho-N-acetylmuramoyl-(N-acetylglucosamine)-L-alanyl-D-glutaminyl-L-lysyl-D-alanyl-D-alanine in the cytosol. glutamine synthetase (uaaAgld) (EC 6.3.1.2), encoded by BD77_RS02660.
- 3-hydroxyadipyl-CoA + NAD+ -> 2 H+ + NADH + 3-Oxoadipyl-CoA in the cytosol. 3-hydroxybutyryl-CoA dehydrogenase (EC 1.1.1.157), no gene assigned.
- Glycerol 3-phosphate + fa6coa,Iso-C16:0 CoA Isohexadecanoyl-CoA <-> 1-hexadecanoyl-sn-glycerol 3-phosphate + CoA in the cytosol. Hexadecanoyl(palmitoyl)-glycerol-3-phosphate O-acyltransferase, encoded by (WP_001272796.1 or BD77_RS01725) or (BD77_RS06550 and BD77_RS16520).
- D-Glucosamine 1-phosphate <-> D-Glucosamine 6-phosphate in the cytosol. phosphoglucosamine mutase (EC 5.4.2.10), encoded by 868200.3.3597_3.peg.
- Glycerol 3-phosphate + Stearoyl-CoA (n-C18:0CoA) -> 1-octadecanoyl-sn-glycerol 3-phosphate + CoA in the cytosol. Stearoyl-glycerol-3-phosphate O-acyltransferase, encoded by (WP_001272796.1 or BD77_RS01725) or (BD77_RS16520 and BD77_RS06550).
- Glycerol 3-phosphate + Tetradecanoyl-CoA (n-C14:0CoA) <-> 1-tetradecanoyl-sn-glycerol 3-phosphate + CoA in the cytosol. Tetradecanoyl-CoA(myristoyl)-glycerol-3-phosphate O-acyltransferase, encoded by (BD77_RS01725 or WP_001272796.1) or (BD77_RS16520 and BD77_RS06550).
- dTDP-4-dehydro-6-deoxy-alpha-D-glucose(2-) + L-glutamate -> 2-Oxoglutarate + dTDP-4-amino-4,6-dideoxy-D-galactose in the cytosol. dTDP-4-amino-4,6-dideoxy-D-glucose transaminase (EC 2.6.1.59), encoded by BD77_RS03060.
- Acetyl-CoA + dTDP-4-amino-4,6-dideoxy-D-galactose -> CoA + dTDP-4-acetamido-4,6-dideoxy-D-galactose + H+ in the cytosol. dTDP-4-amino-4,6-dideoxy-D-glucose acetyltransferase (EC 2.3.1.210), encoded by BD77_RS03065.
- dTDP-4-dehydro-6-deoxy-alpha-D-glucose(2-) -> dTDP-4-dehydro-6-deoxy-L-mannose(2-) in the cytosol. DTDP-4-Dehydrorhamnose 3, 5-Epimerase (EC 5.1.3.13), no gene assigned.
- Myristoyllipoteichoic acid (n=24), linked, unsubstituted + 24 UDP-N-acetyl-alpha-D-glucosamine(2-) <-> 24 H+ + Myristoyllipoteichoic acid (n=24), linked, N-acetyl-D-glucosamine + 24 UDP in the cytosol. myristoyl-lipoteichoic acid synthesis (n=24), linked, N-acetylglucosamine substituted (EC 2.7.8.-), encoded by BD77_RS03095.
- Palmitoyllipoteichoic acid (n=24), linked, unsubstituted + 24 UDP-N-acetyl-alpha-D-glucosamine(2-) <-> 24 H+ + Palmitoyllipoteichoic acid (n=24), linked, N-acetyl-D-glucosamine + 24 UDP in the cytosol. palmitoyl-lipoteichoic acid synthesis (n=24), linked, N-acetylglucosamine substituted (EC 2.7.8.-), encoded by BD77_RS03095.
- Stearoyllipoteichoic acid (n=24), linked, unsubstituted + 24 UDP-N-acetyl-alpha-D-glucosamine(2-) <-> 24 H+ + Stearoyllipoteichoic acid (n=24), linked, N-acetyl-D-glucosamine + 24 UDP in the cytosol. stearoyl-lipoteichoic acid synthesis (n=24), linked, N-acetylglucosamine substituted (EC 2.7.8.-), encoded by BD77_RS03095.
- Anteisopentadecanoyllipoteichoic acid (n=24), linked, unsubstituted + 24 UDP-N-acetyl-alpha-D-glucosamine(2-) <-> Anteisopentadecanoyllipoteichoic acid (n=24), linked, N-acetyl-D-glucosamine + 24 H+ + 24 UDP in the cytosol. anteisopentadecanoyl-lipoteichoic acid synthesis (n=24), linked, N-acetylglucosamine substituted (EC 2.7.8.-), encoded by BD77_RS03095.
- Anteisoheptadecanoyllipoteichoic acid (n=24), linked, unsubstituted + 24 UDP-N-acetyl-alpha-D-glucosamine(2-) <-> Anteisoheptadecanoyllipoteichoic acid (n=24), linked, N-acetyl-D-glucosamine + 24 H+ + 24 UDP in the cytosol. anteisoheptadecanoyl-lipoteichoic acid synthesis (n=24), linked, N-acetylglucosamine substituted (EC 2.7.8.-), encoded by BD77_RS03095.
- Isotetradecanoyllipoteichoic acid (n=24), linked, unsubstituted + 24 UDP-N-acetyl-alpha-D-glucosamine(2-) <-> 24 H+ + Isotetradecanoyllipoteichoic acid (n=24), linked, N-acetyl-D-glucosamine + 24 UDP in the cytosol. isotetradecanoyl-lipoteichoic acid synthesis (n=24), linked, N-acetylglucosamine substituted (EC 2.7.8.-), encoded by BD77_RS03095.
- Isopentadecanoyllipoteichoic acid (n=24), linked, unsubstituted + 24 UDP-N-acetyl-alpha-D-glucosamine(2-) <-> 24 H+ + Isopentadecanoyllipoteichoic acid (n=24), linked, N-acetyl-D-glucosamine + 24 UDP in the cytosol. isopentadecanoyl-lipoteichoic acid synthesis (n=24), linked, N-acetylglucosamine substituted (EC 2.7.8.-), encoded by BD77_RS03095.
- Isohexadecanoyllipoteichoic acid (n=24), linked, unsubstituted + 24 UDP-N-acetyl-alpha-D-glucosamine(2-) <-> 24 H+ + Isohexadecanoyllipoteichoic acid (n=24), linked, N-acetyl-D-glucosamine + 24 UDP in the cytosol. isohexadecanoyl-lipoteichoic acid synthesis (n=24), linked, N-acetylglucosamine substituted (EC 2.7.8.-), encoded by BD77_RS03095.
- Isoheptadecanoyllipoteichoic acid (n=24), linked, unsubstituted + 24 UDP-N-acetyl-alpha-D-glucosamine(2-) <-> 24 H+ + Isoheptadecanoyllipoteichoic acid (n=24), linked, N-acetyl-D-glucosamine + 24 UDP in the cytosol. isoheptadecanoyl-lipoteichoic acid synthesis (n=24), linked, N-acetylglucosamine substituted (EC 2.7.8.-), encoded by BD77_RS03095.
- H+ + NADPH + UDP-N-acetyl-3-O-(1-carboxyvinyl)-D-glucosamine -> NADP+ + UDP-N-acetylmuramate in the cytosol. UDP-N-acetylenolpyruvoylglucosamine reductase (EC 1.1.1.158), encoded by BD77_RS02085 or WP_001016695.1.
- L-alanine + ATP + UDP-N-acetylmuramate -> ADP + H+ + phosphate + UDP-N-acetylmuramoyl-L-alanine in the cytosol. UDP-N-acetylmuramoyl-L-alanine synthetase (EC 6.3.2.8), encoded by BD77_RS21970 or (WP_000919231.1 or WP_000044868.1).
- ATP + D-Glutamate + UDP-N-acetylmuramoyl-L-alanine -> ADP + H+ + phosphate + UDP-N-acetylmuramoyl-L-alanyl-D-glutamate in the cytosol. UDP-N-acetylmuramoyl-L-alanyl-D-glutamate synthetase (EC 6.3.2.9), encoded by BD77_RS21985.
- ATP + L-lysine + UDP-N-acetylmuramoyl-L-alanyl-D-glutamate <-> ADP + H+ + phosphate + UDP-N-acetylmuramoyl-L-alanyl-alpha-D-glutamyl-L-lysine in the cytosol. UDP-N-acetylmuramoyl-L-alanyl-D-glutamate:L-lysine ligase, encoded by BD77_RS07520 or WP_024182831.1.
- meso-2,6-Diaminoheptanedioate + ATP + UDP-N-acetylmuramoyl-L-alanyl-D-glutamate -> ADP + H+ + phosphate + UDP-N-acetylmuramoyl-L-alanyl-D-gamma-glutamyl-meso-2,6-diaminopimelate in the cytosol. UDP-N-acetylmuramoyl-L-alanyl-D-glutamyl-meso-2,6-diaminopimelate synthetase (EC 6.3.2.13), encoded by BD77_RS22000.
- D-Alanyl-D-alanine + ATP + UDP-N-acetylmuramoyl-L-alanyl-D-gamma-glutamyl-meso-2,6-diaminopimelate -> ADP + H+ + phosphate + UDP-N-acetylmuramoyl-L-alanyl-D-glutamyl-meso-2,6-diaminopimeloyl-D-alanyl-D-alanine in the cytosol. UDP-N-acetylmuramoyl-L-alanyl-D-glutamyl-meso-2,6-diaminopimeloyl-D-alanyl-D-alanine synthetase (EC 6.3.2.15), no gene assigned.
- Undecaprenyl phosphate + UDP-N-acetylmuramoyl-L-alanyl-D-glutamyl-meso-2,6-diaminopimeloyl-D-alanyl-D-alanine -> Undecaprenyl-diphospho-N-acetylmuramoyl-L-alanyl-D-glutamyl-meso-2,6-diaminopimeloyl-D-alanyl-D-alanine + UMP in the cytosol. phospho-N-acetylmuramoyl-pentapeptide-transferase (meso-2,6-diaminopimelate) (EC 2.7.8.13), encoded by BD77_RS21990 or WP_000964126.1.
- UDP-N-acetyl-alpha-D-glucosamine(2-) + Undecaprenyl-diphospho-N-acetylmuramoyl-L-alanyl-D-glutamyl-meso-2,6-diaminopimeloyl-D-alanyl-D-alanine -> H+ + Undecaprenyl-diphospho-N-acetylmuramoyl-(N-acetylglucosamine)-L-ala-D-glu-meso-2,6-diaminopimeloyl-D-ala-D-ala + UDP in the cytosol. UDP-N-acetylglucosamine-N-acetylmuramyl-(pentapeptide)pyrophosphoryl-undecaprenol N-acetylglucosamine transferase (EC 2.4.1.227), encoded by BD77_RS21975 or WP_000016559.1.
- ATP + Ammonium + Undecaprenyl-diphospho-N-acetylmuramoyl-(N-acetylglucosamine)-L-ala-D-glu-meso-2,6-diaminopimeloyl-D-ala-D-ala -> ADP + H+ + phosphate + Undecaprenyl-diphospho-N-acetylmuramoyl-(N-acetylglucosamine)-L-alanyl-D-glutaminyl-meso-2,6-diaminopimeloyl-D-alanyl-D-alanine in the cytosol. glutamine synthetase (uaagmda) (EC 6.3.1.2), encoded by BD77_RS02660.
- Peptidoglycan polymer (n-1 subunits) + H+ + Undecaprenyl-diphospho-N-acetylmuramoyl-(N-acetylglucosamine)-L-ala-D-glu-meso-2,6-diaminopimeloyl-D-ala-D-ala -> Peptidoglycan polymer (n subunits) + CO2 + Undecaprenyl diphosphate in the cytosol. Peptidoglycan subunit synthesis, encoded by BD77_RS05035 or BD77_RS21690.
- H2O + Undecaprenyl diphosphate -> H+ + phosphate + Undecaprenyl phosphate in the cytosol. undecaprenyl-diphosphatase (EC 3.6.1.27), encoded by WP_000892317.1 or BD77_RS06560 or WP_001437816.1.
- UDP-N-acetyl-alpha-D-glucosamine(2-) + Undecaprenyl phosphate -> UMP + Undecaprenyl diphospho N-acetyl-glucosamine in the cytosol. UDP-N-acetylglucosamine:undecaprenylphosphate N-acetylglucosamine -1-phosphate transferase (EC 2.7.8.33), encoded by BD77_RS03095.
- UDP-N-acetylmuramoyl-L-alanyl-gamma-D-glutamyl-L-lysyl-D-alanyl-D-alanine + Undecaprenyl phosphate -> Undecaprenyl-diphospho-N-acetylmuramoyl-L-alanyl-gamma-D-glutamyl-L-lysyl-D-alanyl-D-alanine + UMP in the cytosol. phospho-N-acetylmuramoyl-pentapeptide-transferase (gamma-glutamate) (EC 2.7.8.13), encoded by WP_000964126.1 or BD77_RS21990.
- Undecaprenyl-diphospho-N-acetylmuramoyl-L-alanyl-gamma-D-glutamyl-L-lysyl-D-alanyl-D-alanine + UDP-N-acetyl-alpha-D-glucosamine(2-) -> H+ + Undecaprenyl-diphospho-N-acetylmuramoyl-(N-acetylglucosamine)-L-alanyl-gamma-D-glutamyl-L-lysyl-D-alanyl-D-alanine + UDP in the cytosol. UDP-N-acetylglucosamine-N-acetylmuramyl-(pentapeptide)pyrophosphoryl-undecaprenol N-acetylglucosamine transferase (EC 2.4.1.227), encoded by WP_000016559.1 or BD77_RS21975.
- ATP + Ammonium + Undecaprenyl-diphospho-N-acetylmuramoyl-(N-acetylglucosamine)-L-alanyl-gamma-D-glutamyl-L-lysyl-D-alanyl-D-alanine -> ADP + H+ + phosphate + Undecaprenyl-diphospho-N-acetylmuramoyl-(N-acetylglucosamine)-L-alanyl-D-isoglutaminyl-L-lysyl-D-alanyl-D-alanine in the cytosol. glutamine synthetase (uaaGgla) (EC 6.3.1.2), encoded by BD77_RS02660.
- Farnesyl diphosphate + 8 Isopentenyl diphosphate -> 8 Diphosphate + Undecaprenyl diphosphate in the cytosol. Undecaprenyl diphosphate synthase (EC 2.5.1.31), encoded by BD77_RS21575.
- 2-Octaprenyl-6-methoxy-1,4-benzoquinone + S-Adenosyl-L-methionine -> 2-Octaprenyl-3-methyl-6-methoxy-1,4-benzoquinone + S-Adenosyl-L-homocysteine + H+ in the cytosol. URFGTT (EC 2.1.1.-), encoded by 868200.3.4269_13.peg.

Genes: BD77_RS03095, BD77_RS07520, WP_024182831.1, BD77_RS21990, WP_000964126.1, BD77_RS09720, WP_000769961.1, BD77_RS09725, WP_000372367.1, WP_000423729.1, BD77_RS16310, BD77_RS05165, 868200.3.4177_5_4.peg, BD77_RS02660, WP_001272796.1, BD77_RS01725, BD77_RS06550, BD77_RS16520, BD77_RS05035, BD77_RS21690, 868200.3.3597_3.peg, BD77_RS03065, BD77_RS03060, BD77_RS22000, WP_000016559.1, BD77_RS21975, BD77_RS21985, BD77_RS21970, WP_000919231.1, WP_000044868.1, BD77_RS02085, WP_001016695.1, WP_000892317.1, BD77_RS06560, WP_001437816.1, BD77_RS21575, 868200.3.4269_13.peg